A KEGG organism pathway
Organism: Mycobacterium tuberculosis CCDC5079 (Prokaryotes > Bacteria > Actinomycetota > Mycobacterium)
The steps and any description are KEGG's general ones. This genome's genes are matched to them by orthology.

Reaction sequence 1:
1) L-Glutamyl-tRNA(Glu) => (S)-4-Amino-5-oxopentanoate. L-Glutamyl-tRNA(Glu) + NADPH + H+ <=> (S)-4-Amino-5-oxopentanoate + tRNA(Glu) + NADP+ (R04109, EC 1.2.1.70). Catalysed by glutamyl-tRNA reductase: CCDC5079_0478.
2) (S)-4-Amino-5-oxopentanoate => 5-Aminolevulinate. 5-Aminolevulinate <=> (S)-4-Amino-5-oxopentanoate (R02272, EC 5.4.3.8). Catalysed by glutamate-1-semialdehyde 2,1-aminomutase: CCDC5079_0492.
3) 5-Aminolevulinate => Porphobilinogen. 2 5-Aminolevulinate <=> Porphobilinogen + 2 H2O (R00036, EC 4.2.1.24). Catalysed by porphobilinogen synthase: CCDC5079_0481.
4) Porphobilinogen => Hydroxymethylbilane. 4 Porphobilinogen + H2O <=> Hydroxymethylbilane + 4 Ammonia (R00084, EC 2.5.1.61). Catalysed by hydroxymethylbilane synthase: CCDC5079_0479.
5) Hydroxymethylbilane => Uroporphyrinogen III. Hydroxymethylbilane <=> Uroporphyrinogen III + H2O (R03165, EC 4.2.1.75). Catalysed by uroporphyrinogen-III synthase: CCDC5079_0242; uroporphyrinogen III methyltransferase / synthase: CCDC5079_0480.
6) Uroporphyrinogen III => Coproporphyrinogen III. Uroporphyrinogen III <=> Coproporphyrinogen III + 4 CO2 (R03197, EC 4.1.1.37). Catalysed by uroporphyrinogen decarboxylase: CCDC5079_2461.
7) Coproporphyrinogen III => Coproporphyrin III. Coproporphyrinogen III + 3 Oxygen <=> Coproporphyrin III + 3 Hydrogen peroxide (R04178, EC 1.3.3.15). Catalysed by protoporphyrinogen/coproporphyrinogen III oxidase: CCDC5079_2460.
8) Coproporphyrin III => Fe-coproporphyrin III. Fe-coproporphyrin III + 2 H+ <=> Coproporphyrin III + Fe2+ (R11329, EC 4.99.1.9). Catalysed by protoporphyrin/coproporphyrin ferrochelatase: CCDC5079_1381.
9) Fe-coproporphyrin III => Heme. Fe-coproporphyrin III + 2 Hydrogen peroxide <=> Heme + 2 CO2 + 4 H2O (R11522, EC 1.3.98.5). Catalysed by hydrogen peroxide-dependent heme synthase: CCDC5079_2459.

Reaction sequence 2:
1) L-Glutamyl-tRNA(Glu) => (S)-4-Amino-5-oxopentanoate. Reaction R04109 (CCDC5079_0478), as in step 1 of reaction sequence 1.
2) (S)-4-Amino-5-oxopentanoate => 5-Aminolevulinate. Reaction R02272 (CCDC5079_0492), as in step 2 of reaction sequence 1.
3) 5-Aminolevulinate => Porphobilinogen. Reaction R00036 (CCDC5079_0481), as in step 3 of reaction sequence 1.
4) Porphobilinogen => Hydroxymethylbilane. Reaction R00084 (CCDC5079_0479), as in step 4 of reaction sequence 1.
5) Hydroxymethylbilane => Uroporphyrinogen III. Reaction R03165 (CCDC5079_0242, CCDC5079_0480), as in step 5 of reaction sequence 1.
6) Uroporphyrinogen III => Precorrin 2. 2 S-Adenosyl-L-methionine + Uroporphyrinogen III <=> 2 S-Adenosyl-L-homocysteine + Precorrin 2 (R03194, EC 2.1.1.107). Catalysed by uroporphyrin-III C-methyltransferase / precorrin-2 dehydrogenase / sirohydrochlorin ferrochelatase: CCDC5079_2609; uroporphyrinogen III methyltransferase / synthase: CCDC5079_0480.
7) Precorrin 2 => Sirohydrochlorin. Precorrin 2 + NAD+ <=> Sirohydrochlorin + NADH + H+ (R03947, EC 1.3.1.76). Catalysed by uroporphyrin-III C-methyltransferase / precorrin-2 dehydrogenase / sirohydrochlorin ferrochelatase: CCDC5079_2609.
8) Sirohydrochlorin => Siroheme. Siroheme + 2 H+ <=> Fe2+ + Sirohydrochlorin (R02864, EC 4.99.1.4). Catalysed by uroporphyrin-III C-methyltransferase / precorrin-2 dehydrogenase / sirohydrochlorin ferrochelatase: CCDC5079_2609.

Reaction sequence 3 (genes listed for only part of it):
1) Uroporphyrinogen III => Precorrin 2. Reaction R03194 (CCDC5079_2609, CCDC5079_0480), as in step 6 of reaction sequence 2.
2) Precorrin 2 => Precorrin 3A. S-Adenosyl-L-methionine + Precorrin 2 <=> S-Adenosyl-L-homocysteine + Precorrin 3A + H+ (R03948, EC 2.1.1.130). Catalysed by precorrin-2 C20-methyltransferase / precorrin-3B C17-methyltransferase: CCDC5079_1911.
3) Precorrin 3A => Precorrin 3B. Precorrin 3A + Oxygen + NADH + H+ <=> Precorrin 3B + NAD+ + H2O (R05217, EC 1.14.13.83). Catalysed by precorrin-3B synthase: CCDC5079_1909.
4) Precorrin 3B => Precorrin 4. S-Adenosyl-L-methionine + Precorrin 3B <=> S-Adenosyl-L-homocysteine + Precorrin 4 (R05180, EC 2.1.1.131). Catalysed by precorrin-2 C20-methyltransferase / precorrin-3B C17-methyltransferase: CCDC5079_1911.
5) Precorrin 4 => Precorrin 5. S-Adenosyl-L-methionine + Precorrin 4 <=> S-Adenosyl-L-homocysteine + Precorrin 5 (R05181, EC 2.1.1.133). Catalysed by precorrin-4/cobalt-precorrin-4 C11-methyltransferase: CCDC5079_1915.
6) Precorrin 5 => Precorrin 6X. Reaction R05219. No gene is listed for this step.
7) Precorrin 6X => Precorrin 6Y. Precorrin 6Y + NADP+ <=> Precorrin 6X + NADPH + H+ (R05150, EC 1.3.1.54). Catalysed by precorrin-6A/cobalt-precorrin-6A reductase: CCDC5079_1914.
8) Precorrin 6Y => Precorrin 8X. 2 S-Adenosyl-L-methionine + Precorrin 6Y <=> 2 S-Adenosyl-L-homocysteine + Precorrin 8X + CO2 (R05149, EC 2.1.1.132). Catalysed by precorrin-6B C5,15-methyltransferase / cobalt-precorrin-6B C5,C15-methyltransferase: CCDC5079_1916.
9) Precorrin 8X <=> Hydrogenobyrinate (R05177, EC 5.4.99.61). Catalysed by precorrin-8X/cobalt-precorrin-8 methylmutase: CCDC5079_1910.
10) Hydrogenobyrinate => Hydrogenobyrinate a,c diamide. Hydrogenobyrinate + 2 L-Glutamine + 2 ATP + 2 H2O <=> Hydrogenobyrinate a,c diamide + 2 Orthophosphate + 2 L-Glutamate + 2 ADP (R05224, EC 6.3.5.9). Catalysed by cobyrinic acid a,c-diamide synthase: CCDC5079_2610.
11) Hydrogenobyrinate a,c diamide => Cob(II)yrinate a,c diamide. Hydrogenobyrinate a,c diamide + Cobalt ion + ATP + H2O <=> Cob(II)yrinate a,c diamide + Orthophosphate + ADP + H+ (R05227, EC 6.6.1.2). Catalysed by cobaltochelatase CobN: CCDC5079_1907.

Reaction sequence 4 (genes listed for only part of it):
1) L-Glutamate => L-Glutamyl-tRNA(Glu). tRNA(Glu) + L-Glutamate + ATP <=> L-Glutamyl-tRNA(Glu) + Diphosphate + AMP (R05578, EC 6.1.1.17). Catalysed by glutamyl-tRNA synthetase: CCDC5079_2748.
2) L-Glutamyl-tRNA(Glu) => (S)-4-Amino-5-oxopentanoate. Reaction R04109 (CCDC5079_0478), as in step 1 of reaction sequence 1.
3) (S)-4-Amino-5-oxopentanoate => 5-Aminolevulinate. Reaction R02272 (CCDC5079_0492), as in step 2 of reaction sequence 1.
4) 5-Aminolevulinate => Porphobilinogen. Reaction R00036 (CCDC5079_0481), as in step 3 of reaction sequence 1.
5) Porphobilinogen => Hydroxymethylbilane. Reaction R00084 (CCDC5079_0479), as in step 4 of reaction sequence 1.
6) Hydroxymethylbilane => Uroporphyrinogen III. Reaction R03165 (CCDC5079_0242, CCDC5079_0480), as in step 5 of reaction sequence 1.
7) Uroporphyrinogen III => Coproporphyrinogen III. Reaction R03197 (CCDC5079_2461), as in step 6 of reaction sequence 1.
8) Coproporphyrinogen III => Protoporphyrinogen IX. Reaction R03220 or R06895. No gene is listed for this step.
9) Protoporphyrinogen IX => Protoporphyrin. Protoporphyrinogen IX + 3 Oxygen <=> Protoporphyrin + 3 Hydrogen peroxide (R03222, EC 1.3.3.4). Catalysed by protoporphyrinogen/coproporphyrinogen III oxidase: CCDC5079_2460.
10) Protoporphyrin => Heme. Protoporphyrin + Fe2+ <=> Heme + 2 H+ (R00310, EC 4.98.1.1). Catalysed by protoporphyrin/coproporphyrin ferrochelatase: CCDC5079_1381.

Reaction sequence 5 (genes listed for only part of it):
1) Cob(II)yrinate a,c diamide => Adenosyl cobyrinate a,c diamide. 2 ATP + 2 Cob(II)yrinate a,c diamide + [Reduced NADPH---hemoprotein reductase] <=> 2 Triphosphate + 2 Adenosyl cobyrinate a,c diamide + [Oxidized NADPH---hemoprotein reductase] (R12184, EC 2.5.1.17). Catalysed by cob(I)alamin adenosyltransferase: CCDC5079_1216; cob(I)alamin adenosyltransferase: CCDC5079_2611.
2) Adenosyl cobyrinate a,c diamide => Adenosyl cobyrinate hexaamide. Adenosyl cobyrinate a,c diamide + 4 L-Glutamine + 4 ATP + 4 H2O <=> Adenosyl cobyrinate hexaamide + 4 L-Glutamate + 4 Orthophosphate + 4 ADP (R05225, EC 6.3.5.10). Catalysed by adenosylcobyric acid synthase: CCDC5079_0238.
3) Adenosyl cobyrinate hexaamide => Adenosyl cobinamide. Reaction R07302. No gene is listed for this step.
4) Adenosyl cobinamide => Adenosyl cobinamide phosphate. Adenosyl cobinamide + ATP <=> Adenosyl cobinamide phosphate + ADP (R05221, EC 2.7.1.156). Catalysed by adenosylcobinamide kinase / adenosylcobinamide-phosphate guanylyltransferase: CCDC5079_0237. Alternatively: Adenosyl cobinamide + GTP <=> Adenosyl cobinamide phosphate + GDP (R06558, EC 2.7.1.156). Catalysed by adenosylcobinamide kinase / adenosylcobinamide-phosphate guanylyltransferase: CCDC5079_0237.
5) Adenosyl cobinamide phosphate => Adenosine-GDP-cobinamide. Adenosyl cobinamide phosphate + GTP <=> Adenosine-GDP-cobinamide + Diphosphate (R05222, EC 2.7.7.62). Catalysed by adenosylcobinamide kinase / adenosylcobinamide-phosphate guanylyltransferase: CCDC5079_0237.
6) New starting compound: Dimethylbenzimidazole => N1-(5-Phospho-alpha-D-ribosyl)-5,6-dimethylbenzimidazole. Nicotinate D-ribonucleotide + Dimethylbenzimidazole <=> Nicotinate + N1-(5-Phospho-alpha-D-ribosyl)-5,6-dimethylbenzimidazole + H+ (R04148, EC 2.4.2.21). Catalysed by nicotinate-nucleotide--dimethylbenzimidazole phosphoribosyltransferase: CCDC5079_2042.
7) N1-(5-Phospho-alpha-D-ribosyl)-5,6-dimethylbenzimidazole => alpha-Ribazole. N1-(5-Phospho-alpha-D-ribosyl)-5,6-dimethylbenzimidazole + H2O <=> alpha-Ribazole + Orthophosphate (R04594, EC 3.1.3.73). Catalysed by ribonuclease H / adenosylcobalamin/alpha-ribazole phosphatase: CCDC5079_2065.
8) Adenosine-GDP-cobinamide + alpha-Ribazole => Cobamide coenzyme. Cobamide coenzyme + GMP <=> Adenosine-GDP-cobinamide + alpha-Ribazole (R05223, EC 2.7.8.26). Catalysed by adenosylcobinamide-GDP ribazoletransferase: CCDC5079_2043.

Further reactions:
Cobalt-sirohydrochlorin => Cobalt-factor III. Cobalt-sirohydrochlorin + S-Adenosyl-L-methionine <=> Cobalt-factor III + S-Adenosyl-L-homocysteine (R05808, EC 2.1.1.151). Catalysed by precorrin-2 C20-methyltransferase / precorrin-3B C17-methyltransferase: CCDC5079_1911.
Cobalt-precorrin 4 => Cobalt-precorrin 5A. Cobalt-precorrin 4 + S-Adenosyl-L-methionine <=> Cobalt-precorrin 5A + S-Adenosyl-L-homocysteine (R05810, EC 2.1.1.271). Catalysed by precorrin-4/cobalt-precorrin-4 C11-methyltransferase: CCDC5079_1915.
Cobalt-precorrin 6 => Cobalt-dihydro-precorrin 6. Cobalt-precorrin 6 + NADH + H+ <=> Cobalt-dihydro-precorrin 6 + NAD+ (R05812, EC 1.3.1.106). Catalysed by precorrin-6A/cobalt-precorrin-6A reductase: CCDC5079_1914.
Cobalt-dihydro-precorrin 6 => Cobalt-precorrin 7. Cobalt-dihydro-precorrin 6 + S-Adenosyl-L-methionine <=> Cobalt-precorrin 7 + S-Adenosyl-L-homocysteine + CO2 (R07774, EC 2.1.1.196). Catalysed by precorrin-6B C5,15-methyltransferase / cobalt-precorrin-6B C5,C15-methyltransferase: CCDC5079_1916.
Cobalt-precorrin 7 => Cobalt-precorrin 8. Cobalt-precorrin 7 + S-Adenosyl-L-methionine <=> Cobalt-precorrin 8 + S-Adenosyl-L-homocysteine (R07775, EC 2.1.1.289). Catalysed by precorrin-6B C5,15-methyltransferase / cobalt-precorrin-6B C5,C15-methyltransferase: CCDC5079_1916.
Cobalt-precorrin 8 <=> Cobyrinate (R05814, EC 5.4.99.60). Catalysed by precorrin-8X/cobalt-precorrin-8 methylmutase: CCDC5079_1910.
Cobyrinate => Cob(II)yrinate a,c diamide. Cobyrinate + 2 L-Glutamine + 2 ATP + 2 H2O <=> Cob(II)yrinate a,c diamide + 2 L-Glutamate + 2 ADP + 2 Orthophosphate (R05815, EC 6.3.5.11). Catalysed by cobyrinic acid a,c-diamide synthase: CCDC5079_2610.
Cob(I)yrinate a,c diamide => Adenosyl cobyrinate a,c diamide. Cob(I)yrinate a,c diamide + ATP <=> Adenosyl cobyrinate a,c diamide + Triphosphate (R05220, EC 2.5.1.17). Catalysed by cob(I)alamin adenosyltransferase: CCDC5079_1216; cob(I)alamin adenosyltransferase: CCDC5079_2611.
Uroporphyrinogen I => Coproporphyrinogen I. Uroporphyrinogen I <=> Coproporphyrinogen I + 4 CO2 (R04972, EC 4.1.1.37). Catalysed by uroporphyrinogen decarboxylase: CCDC5079_2461.
Protoporphyrin => Magnesium protoporphyrin. ATP + Protoporphyrin + Magnesium cation + H2O <=> ADP + Orthophosphate + Magnesium protoporphyrin + 2 H+ (R03877, EC 6.6.1.1). Catalysed by magnesium chelatase subunit D: CCDC5079_2612; magnesium chelatase subunit I: CCDC5079_0885.
Fe2+ => Fe3+. Oxygen + 4 Fe2+ + 4 H+ <=> 4 Fe3+ + 2 H2O (R00078, EC 1.16.3.1). Catalysed by bacterioferritin: CCDC5079_1733; bacterioferritin B: CCDC5079_3571; multicopper oxidase: CCDC5079_0781.
Biliverdin => Bilirubin. Bilirubin + Oxidised coenzyme F420-(gamma-Glu)n <=> Biliverdin + Reduced coenzyme F420-(gamma-Glu)n (R12481, EC 1.3.98.-). Catalysed by F420H(2)-dependent biliverdin reductase: CCDC5079_1918.
Heme => Heme O. Heme + H2O + trans,trans-Farnesyl diphosphate <=> Heme O + Diphosphate (R07411, EC 2.5.1.141). Catalysed by heme o synthase: CCDC5079_1348.
Cob(I)alamin => Cobamide coenzyme. ATP + Cob(I)alamin <=> Triphosphate + Cobamide coenzyme (R01492, EC 2.5.1.17). Catalysed by cob(I)alamin adenosyltransferase: CCDC5079_1216; cob(I)alamin adenosyltransferase: CCDC5079_2611.
Cobinamide => Adenosyl cobinamide. ATP + Cobinamide <=> Triphosphate + Adenosyl cobinamide (R07268, EC 2.5.1.17). Catalysed by cob(I)alamin adenosyltransferase: CCDC5079_1216; cob(I)alamin adenosyltransferase: CCDC5079_2611.

This pathway is Porphyrin metabolism - Mycobacterium tuberculosis CCDC5079.
KEGG pathway mte00860
Class: Metabolism > Metabolism of cofactors and vitamins

Modules complete in this genome:
Siroheme biosynthesis, glutamyl-tRNA => siroheme (M00846)
Heme biosynthesis, bacteria, glutamyl-tRNA => coproporphyrin III => heme (M00926)
